One subsystem of universe_cyanobacteria (cdanielmachado/carveme), a genome-scale metabolic model of an organism or community that the file does not name: 72 reactions.
The model file names no subsystems; reactions are grouped by the subsystem or pathway that their identifiers have in BiGG, VMH, KEGG or MetaCyc, so a group may be only a fragment of its pathway.

1. Acetylornithine deacetylase, EC 3.5.1.14, 3.5.1.16
   N2-Acetyl-L-ornithine + H2O => Acetate + Ornithine  (cytosol)

2. GLP5H
   2-Oxoglutarate + Ornithine => L-Glutamate + L-Glutamate 5-semialdehyde  (cytosol)

3. N-acetylglutamate synthase, EC 2.3.1.1
   Acetyl-CoA + L-Glutamate => N-Acetyl-L-glutamate + Coenzyme A + H+  (cytosol)

4. Acetylglutamate kinase, EC 2.7.2.8
   N-Acetyl-L-glutamate + ATP => N-Acetyl-L-glutamyl 5-phosphate + ADP  (cytosol)

5. N-acetyl-g-glutamyl-phosphate reductase, EC 1.2.1.38
   N-Acetyl-L-glutamate 5-semialdehyde + Nicotinamide adenine dinucleotide phosphate + Phosphate <=> N-Acetyl-L-glutamyl 5-phosphate + H+ + Nicotinamide adenine dinucleotide phosphate - reduced  (cytosol)

6. Acetylornithine transaminase, EC 2.6.1.11
   N2-Acetyl-L-ornithine + 2-Oxoglutarate <=> N-Acetyl-L-glutamate 5-semialdehyde + L-Glutamate  (cytosol)

7. N-acetylornithine deacetylase
   N-Acetyl-L-glutamate 5-semialdehyde + H2O => Acetate + L-Glutamate 5-semialdehyde  (cytosol)

8. L-glutamate 5-semialdehyde dehydratase (spontaneous)
   L-Glutamate 5-semialdehyde => 1-Pyrroline-5-carboxylate + H2O + H+  (cytosol)

9. 1-pyrroline-5-carboxylate dehydrogenase, EC 1.2.1.88, 1.5.1.12
   1-Pyrroline-5-carboxylate + 2 H2O + Nicotinamide adenine dinucleotide => L-Glutamate + H+ + Nicotinamide adenine dinucleotide - reduced  (cytosol)

10. Glutamate 5-kinase, EC 2.7.2.11
   ATP + L-Glutamate => ADP + L-Glutamate 5-phosphate  (cytosol)

11. Glutamate-5-semialdehyde dehydrogenase, EC 1.2.1.41
   L-Glutamate 5-phosphate + H+ + Nicotinamide adenine dinucleotide phosphate - reduced => L-Glutamate 5-semialdehyde + Nicotinamide adenine dinucleotide phosphate + Phosphate  (cytosol)

12. Ornithine transaminase, EC 2.6.1.13
   2-Oxoglutarate + Ornithine <=> L-Glutamate 5-semialdehyde + L-Glutamate  (cytosol)

13. 2-keto-4-methylthiobutyrate transamination, EC 2.6.1.5, 2.6.1.57
   2-keto-4-methylthiobutyrate + L-Glutamate => 2-Oxoglutarate + L-Methionine  (cytosol)

14. 4-aminobutyrate transaminase, EC 2.6.1.19
   4-Aminobutanoate + 2-Oxoglutarate => L-Glutamate + Succinic semialdehyde  (cytosol)

15. Succinate-semialdehyde dehydrogenase (NAD), EC 1.2.1.16, 1.2.1.24
   H2O + Nicotinamide adenine dinucleotide + Succinic semialdehyde => 2 H+ + Nicotinamide adenine dinucleotide - reduced + Succinate  (cytosol)

16. Succinate-semialdehyde dehydrogenase (NADP), EC 1.2.1.16, 1.2.1.79
   H2O + Nicotinamide adenine dinucleotide phosphate + Succinic semialdehyde => 2 H+ + Nicotinamide adenine dinucleotide phosphate - reduced + Succinate  (cytosol)

17. L erythro 4 Hydroxyglutamate2 oxoglutarate aminotransferase, EC 2.6.1.23
   2-Oxoglutarate + L erythro 4 Hydroxyglutamate => 4 Hydroxy 2 oxoglutarate + L-Glutamate  (cytosol)

18. Putrescine Transaminase, EC 2.6.1.29, 2.6.1.82
   2-Oxoglutarate + Putrescine => 4-Aminobutanal + L-Glutamate  (cytosol)

19. Aminobutyraldehyde dehydrogenase, EC 1.2.1.-, 1.2.1.19, 1.2.1.3
   4-Aminobutanal + H2O + Nicotinamide adenine dinucleotide => 4-Aminobutanoate + 2 H+ + Nicotinamide adenine dinucleotide - reduced  (cytosol)

20. Succinylornithine transaminase, EC 2.6.1.81
   2-Oxoglutarate + N2-Succinyl-L-ornithine => L-Glutamate + N2-Succinyl-L-glutamate 5-semialdehyde  (cytosol)

21. Succinylglutamic semialdehyde dehydrogenase, EC 1.2.1.71
   H2O + Nicotinamide adenine dinucleotide + N2-Succinyl-L-glutamate 5-semialdehyde => 2 H+ + Nicotinamide adenine dinucleotide - reduced + N2-Succinyl-L-glutamate  (cytosol)

22. Succinylglutamate desuccinylase, EC 3.5.1.96
   H2O + N2-Succinyl-L-glutamate => L-Glutamate + Succinate  (cytosol)

23. Glutamate 5 semialdehyde dehydrogenase, EC 1.2.1.41
   L-Glutamate 5-phosphate + H+ + Nicotinamide adenine dinucleotide - reduced => L-Glutamate 5-semialdehyde + Nicotinamide adenine dinucleotide + Phosphate  (cytosol)

24. Pyrroline-5-carboxylate reductase, EC 1.5.1.2
   1-Pyrroline-5-carboxylate + 2 H+ + Nicotinamide adenine dinucleotide phosphate - reduced => Nicotinamide adenine dinucleotide phosphate + L-Proline  (cytosol)

25. ICN
   H+ + Nicotinamide adenine dinucleotide phosphate - reduced + Pyrroline-5-carboxylate <=> Nicotinamide adenine dinucleotide phosphate + L-Proline  (cytosol)

26. Ornithine cyclodeaminase, EC 4.3.1.12
   Ornithine <=> Ammonium + L-Proline  (cytosol)

27. Proline oxidase  L proline  NAD, EC 1.5.1.2, 1.5.99.8
   Nicotinamide adenine dinucleotide + L-Proline => 1-Pyrroline-5-carboxylate + 2 H+ + Nicotinamide adenine dinucleotide - reduced  (cytosol)

28. Pyrroline-5-carboxylate reductase(nadh), EC 1.5.1.2, 1.5.99.8
   1-Pyrroline-5-carboxylate + 2 H+ + Nicotinamide adenine dinucleotide - reduced => Nicotinamide adenine dinucleotide + L-Proline  (cytosol)

29. Proline dehydrogenase, EC 1.5.-.-, 1.5.99.8
   Flavin adenine dinucleotide oxidized + L-Proline => 1-Pyrroline-5-carboxylate + Flavin adenine dinucleotide reduced + H+  (cytosol)

30. Proline dehydrogenase (q8)
   L-Proline + Ubiquinone-8 => 1-Pyrroline-5-carboxylate + H+ + Ubiquinol-8  (cytosol)

31. PROR
   L-Proline <=> D-Proline + H+  (cytosol)

32. P5CN
   L-Glutamate 5-semialdehyde <=> H2O + Pyrroline-5-carboxylate  (cytosol)

33. Ornithine carbamoyltransferase, EC 2.1.3.3
   Carbamoyl phosphate + Ornithine <=> L-Citrulline + H+ + Phosphate  (cytosol)

34. Argininosuccinate synthase, EC 6.3.4.5
   L-Aspartate + ATP + L-Citrulline => AMP + N(omega)-(L-Arginino)succinate + H+ + Diphosphate  (cytosol)

35. Argininosuccinate lyase, EC 4.3.2.1
   N(omega)-(L-Arginino)succinate <=> L-Arginine + Fumarate  (cytosol)

36. Arginine decarboxylase, EC 4.1.1.19
   L-Arginine + H+ => Agmatine + CO2  (cytosol)

37. Agmatinase, EC 3.5.3.11
   Agmatine + H2O => Putrescine + Urea  (cytosol)

38. Putrescine acetyltransferase, EC 2.3.1.57
   Acetyl-CoA + Putrescine => N Acetylputrescine + Coenzyme A + H+  (cytosol)

39. N acetylputrescine oxygen oxireductase  deaminating, EC 1.4.3.4
   N Acetylputrescine + H2O + O2 => Hydrogen peroxide + N4 Acetylaminobutanal + Ammonium  (cytosol)

40. N4 AcetylaminobutanalNAD oxidoreductase, EC 1.2.1.3
   H2O + N4 Acetylaminobutanal + Nicotinamide adenine dinucleotide => 4 Acetamidobutanoate + 2 H+ + Nicotinamide adenine dinucleotide - reduced  (cytosol)

41. Spermidine synthase, EC 2.5.1.16
   S-Adenosylmethioninamine + Putrescine => 5-Methylthioadenosine + H+ + Spermidine  (cytosol)

42. Methylthioadenosine nucleosidase, EC 3.2.2.16, 3.2.2.9
   5-Methylthioadenosine + H2O => 5-Methylthio-D-ribose + Adenine  (cytosol)

43. 5-methylthioribose kinase, EC 2.7.1.100
   5-Methylthio-D-ribose + ATP => 5-Methylthio-5-deoxy-D-ribose 1-phosphate + ADP + H+  (cytosol)

44. 5-methylthioribose-1-phosphate isomerase, EC 5.3.1.23
   5-Methylthio-5-deoxy-D-ribose 1-phosphate <=> 5-Methylthio-5-deoxy-D-ribulose 1-phosphate  (cytosol)

45. 5-Methylthio-5-deoxy-D-ribulose 1-phosphate dehydratase, EC 4.2.1.109
   5-Methylthio-5-deoxy-D-ribulose 1-phosphate => 2,3-diketo-5-methylthio-1-phosphopentane + H2O  (cytosol)

46. 2,3-diketo-5-methylthio-1-phosphopentane degradation reaction
   2,3-diketo-5-methylthio-1-phosphopentane + H2O + O2 => 2-keto-4-methylthiobutyrate + Formate + 2 H+ + Phosphate  (cytosol)

47. 2-keto-4-methylthiobutyrate transamination
   2-keto-4-methylthiobutyrate + L-Glutamine + 2 H+ => L-Glutamate + L-Methionine  (cytosol)

48. 2,3-diketo-5-methylthio-1-phosphopentane degradation reaction
   2,3-diketo-5-methylthio-1-phosphopentane + 3 H2O + 2 Nicotinamide adenine dinucleotide => 2-keto-4-methylthiobutyrate + Formate + 4 H+ + 2 Nicotinamide adenine dinucleotide - reduced + Phosphate  (cytosol)

49. 5  methylthioadenosine phosphorylase, EC 2.4.2.28
   5-Methylthioadenosine + Phosphate => 5-Methylthio-5-deoxy-D-ribose 1-phosphate + Adenine  (cytosol)

50. Glutathionylspermidine synthetase, EC 6.3.1.8, 6.3.1.9
   ATP + Reduced glutathione + Spermidine => ADP + Glutathionylspermidine + H+ + Phosphate  (cytosol)

51. Glutathionylspermidine amidase, EC 3.5.1.-, 3.5.1.78
   Glutathionylspermidine + H2O => Reduced glutathione + Spermidine  (cytosol)

52. Arginine deiminase, EC 3.5.3.6
   L-Arginine + H2O => L-Citrulline + Ammonium  (cytosol)

53. Ornithine carbamoyltransferase  catabolic
   L-Citrulline + H+ + Phosphate => Carbamoyl phosphate + Ornithine  (cytosol)

54. Ornithine Decarboxylase, EC 4.1.1.17
   H+ + Ornithine => CO2 + Putrescine  (cytosol)

55. Arginine racemase
   L-Arginine <=> D-Arginine  (cytosol)

56. L Arginine pyruvate transaminase, EC 2.6.1.84
   L-Arginine + Pyruvate <=> 2-Oxoarginine + L-Alanine  (cytosol)

57. Oxoarginine decarboxylase, EC 4.1.1.75
   2-Oxoarginine + H+ => CO2 + 4-Guanidinobutanal  (cytosol)

58. 4 Guanidinobutanoate, EC 1.2.1.54
   4-Guanidinobutanal + H2O + Nicotinamide adenine dinucleotide => 4 Guanidinobutanoate + 2 H+ + Nicotinamide adenine dinucleotide - reduced  (cytosol)

59. 4-Guanidinobutanoate amidinohydrolase, EC 3.5.3.7
   4 Guanidinobutanoate + H2O => 4-Aminobutanoate + Urea  (cytosol)

60. Arginine succinyltransferase, EC 2.3.1.109
   L-Arginine + Succinyl-CoA => Coenzyme A + H+ + N2-Succinyl-L-arginine  (cytosol)

61. Succinylarginine dihydrolase, EC 3.5.3.23
   2 H2O + 2 H+ + N2-Succinyl-L-arginine => CO2 + 2 Ammonium + N2-Succinyl-L-ornithine  (cytosol)

62. Adenosylmethionine decarboxylase, EC 4.1.1.50
   S-Adenosyl-L-methionine + H+ => S-Adenosylmethioninamine + CO2  (cytosol)

63. Aminopeptidase (pro-gly)
   H2O + L-Prolinylglycine => Glycine + L-Proline  (cytosol)

64. Arginine decarboxylase, EC 4.1.1.19
   L-Arginine + H+ => Agmatine + CO2  (periplasm)

65. Carbamoyl-phosphate synthase (glutamine-hydrolysing), EC 6.3.5.5
   2 ATP + L-Glutamine + H2O + Bicarbonate => 2 ADP + Carbamoyl phosphate + L-Glutamate + 2 H+ + Phosphate  (cytosol)

66. L hydroxyproline reductase  NAD, EC 1.5.1.12, 1.5.1.2
   L 1 Pyrroline 3 hydroxy 5 carboxylate + 2 H+ + Nicotinamide adenine dinucleotide - reduced => Trans 4 Hydroxy L proline + Nicotinamide adenine dinucleotide  (cytosol)

67. L hydroxyproline reductase  NADP, EC 1.5.1.12, 1.5.1.2
   L 1 Pyrroline 3 hydroxy 5 carboxylate + 2 H+ + Nicotinamide adenine dinucleotide phosphate - reduced <=> Trans 4 Hydroxy L proline + Nicotinamide adenine dinucleotide phosphate  (cytosol)

68. Trans-4-Hydroxy-L-proline:NAD+ 5-oxidoreductase Arginine and proline metabolism EC:1.5.1.2, EC 1.5.1.12
   Trans 4 Hydroxy L proline + Nicotinamide adenine dinucleotide <=> L 1 Pyrroline 3 hydroxy 5 carboxylate + 2 H+ + Nicotinamide adenine dinucleotide - reduced  (cytosol)

69. L-1-pyrroline-3-hydroxy-5-carboxylate dehydrogenase, EC 1.2.1.88, 1.5.1, 1.5.1.12
   L 1 Pyrroline 3 hydroxy 5 carboxylate + 2 H2O + Nicotinamide adenine dinucleotide => L erythro 4 Hydroxyglutamate + H+ + Nicotinamide adenine dinucleotide - reduced  (cytosol)

70. PY5CCR
   L 1 Pyrroline 3 hydroxy 5 carboxylate + Nicotinamide adenine dinucleotide - reduced + 2 H+ => Trans 4 Hydroxy L proline + Nicotinamide adenine dinucleotide  (cytosol)

71. PY5CCR2
   L 1 Pyrroline 3 hydroxy 5 carboxylate + Nicotinamide adenine dinucleotide phosphate - reduced + 2 H+ => Trans 4 Hydroxy L proline + Nicotinamide adenine dinucleotide phosphate  (cytosol)

72. PY5CDHE
   L 1 Pyrroline 3 hydroxy 5 carboxylate + 2 H2O + Nicotinamide adenine dinucleotide phosphate => L erythro 4 Hydroxyglutamate + H+ + Nicotinamide adenine dinucleotide phosphate - reduced  (cytosol)

Subsystem: Arginine and proline metabolism